One subsystem of Pseudomonas_aeruginosa_T38079_SEED_model (liaochen1988/Source_code_for_Pseudomonas_Metabolomics_Paper), a genome-scale metabolic model of Pseudomonas aeruginosa: 23 reactions and 17 genes.
The model file names no subsystems; reactions are grouped by the subsystem or pathway that their identifiers have in BiGG, VMH, KEGG or MetaCyc, so a group may be only a fragment of its pathway.

- NADH + 2 H+ + (2E)-Dodecenoyl-[acp] => NAD + Dodecanoyl-ACP in the cytosol_0. Dodecanoyl acyl carrier protein malonyl CoA C acyltransferasedecarboxylating oxoacyl and enoyl reducing (EC 1.3.1.9, 2.3.1.86), encoded by fig|287.6628.peg.3567.
- Dodecanoyl-ACP + Malonyl-acyl-carrierprotein- => CO2 + 3-oxotetradecanoyl-acp + ACP in the cytosol_0. dodecanoyl acyl carrier protein malonyl acyl carrier protein C acyltransferase decarboxylating (EC 2.3.1.179, 2.3.1.180, 2.3.1.41), encoded by ((fig|287.6628.peg.2065 or fig|287.6628.peg.3882) and fig|287.6628.peg.1681) or fig|287.6628.peg.3776.
- CoA + H+ + hexadecanoyl-acp <=> Palmitoyl-CoA + ACP in the cytosol_0. Acyl carrier protein acetyltransferase, encoded by fig|287.6628.peg.2061 or fig|287.6628.peg.238.
- H+ + Malonyl-CoA + ACP <=> CoA + Malonyl-acyl-carrierprotein- in the cytosol_0. Malonyl CoA acyl carrier protein S malonyltransferase (EC 2.3.1.39, 2.3.1.85, 2.3.1.86), encoded by fig|287.6628.peg.2061 or fig|287.6628.peg.238.
- Butyryl-ACP + Malonyl-acyl-carrierprotein- => CO2 + 3-Oxohexanoyl-[acp] + ACP in the cytosol_0. butyryl acyl carrier protein malonyl acyl carrier protein C acyltransferase decarboxylating (EC 2.3.1.179, 2.3.1.180, 2.3.1.41), encoded by ((fig|287.6628.peg.2065 or fig|287.6628.peg.3882) and fig|287.6628.peg.1681) or fig|287.6628.peg.3776.
- H2O + Octanoyl-ACP <=> H+ + octanoate + ACP in the cytosol_0. fatty-acyl-ACP hydrolase (EC 3.1.2.-, 3.1.2.14), encoded by fig|287.6628.peg.1389.
- Acetyl-CoA + ACP <=> CoA + Acetyl-ACP in the cytosol_0. acetyl-CoA:[acyl-carrier-protein] S-acetyltransferase (EC 2.3.1.179, 2.3.1.180, 2.3.1.38), encoded by fig|287.6628.peg.1681 and (fig|287.6628.peg.2065 or fig|287.6628.peg.3882).
- Malonyl-acyl-carrierprotein- + Acetyl-ACP => CO2 + Acetoacetyl-ACP + ACP in the cytosol_0. Acyl acyl carrier protein malonyl acyl carrier protein C acyltransferase decarboxylating (EC 2.3.1.179, 2.3.1.180, 2.3.1.41), encoded by ((fig|287.6628.peg.3882 or fig|287.6628.peg.2065) and fig|287.6628.peg.1681) or fig|287.6628.peg.3776.
- H2O + Decanoyl-ACP <=> H+ + Decanoate + ACP in the cytosol_0. fatty-acyl-ACP hydrolase (EC 3.1.2.-, 3.1.2.14), encoded by fig|287.6628.peg.1389.
- H+ + Hexanoyl-ACP + Malonyl-acyl-carrierprotein- => CO2 + 3-oxooctanoyl-acp + ACP in the cytosol_0. hexanoyl acyl carrier protein malonyl acyl carrier protein C acyltransferase decarboxylating (EC 2.3.1.179, 2.3.1.180, 2.3.1.41), encoded by ((fig|287.6628.peg.2065 or fig|287.6628.peg.3882) and fig|287.6628.peg.1681) or fig|287.6628.peg.3776.
- Decanoyl-ACP + Malonyl-acyl-carrierprotein- => CO2 + 3-oxododecanoyl-acp + ACP in the cytosol_0. Decanoyl acyl carrier protein malonyl acyl carrier protein C acyltransferase decarboxylating (EC 2.3.1.179, 2.3.1.180, 2.3.1.41), encoded by (fig|287.6628.peg.1681 and (fig|287.6628.peg.3882 or fig|287.6628.peg.2065)) or fig|287.6628.peg.3776.
- Myristoyl-ACP + Malonyl-acyl-carrierprotein- => CO2 + 3-oxohexadecanoyl-acp + ACP in the cytosol_0. Tetradecanoyl acyl carrier protein malonyl acyl carrier protein C acyltransferase decarboxylating (EC 2.3.1.179, 2.3.1.180, 2.3.1.41), encoded by (fig|287.6628.peg.1681 and (fig|287.6628.peg.2065 or fig|287.6628.peg.3882)) or fig|287.6628.peg.3776.
- Octanoyl-ACP + Malonyl-acyl-carrierprotein- => CO2 + 3-oxodecanoyl-acp + ACP in the cytosol_0. Octanoyl acyl carrier protein malonyl acyl carrier protein C acyltransferase decarboxylating (EC 2.3.1.179, 2.3.1.180, 2.3.1.41), encoded by (fig|287.6628.peg.1681 and (fig|287.6628.peg.3882 or fig|287.6628.peg.2065)) or fig|287.6628.peg.3776.
- NADH + 2 H+ + (2E)-Decenoyl-[acp] => NAD + Decanoyl-ACP in the cytosol_0. Decanoyl acyl carrier protein malonyl CoA C acyltransferasedecarboxylating oxoacyl and enoyl reducing (EC 1.3.1.9, 2.3.1.86), encoded by fig|287.6628.peg.3567.
- NADH + 2 H+ + But-2-enoyl-[acyl-carrier protein] => NAD + Butyryl-ACP in the cytosol_0. Butyryl acyl carrier protein malonyl CoA C acyltransferasedecarboxylating oxoacyl and enoyl reducing (EC 1.3.1.9, 2.3.1.86), encoded by fig|287.6628.peg.3567.
- NADH + H+ + (2E)-Octadecenoyl-[acp] <=> NAD + Stearoyl-[acyl-carrier protein] in the cytosol_0. rxn07579 (EC 1.3.1.-, 1.3.1.9), encoded by fig|287.6628.peg.3567.
- NADH + H+ + (2E)-Octenoyl-[acp] => NAD + Octanoyl-ACP in the cytosol_0. Octanoyl acyl carrier protein malonyl CoA C acyltransferasedecarboxylating oxoacyl and enoyl reducing (EC 1.3.1.9, 2.3.1.86), encoded by fig|287.6628.peg.3567.
- ATP + CoA + Palmitate => PPi + AMP + H+ + Palmitoyl-CoA in the cytosol_0. Palmitate:CoA ligase (AMP-forming) (EC 6.2.1.3), encoded by (fig|287.6628.peg.1137 or fig|287.6628.peg.3768 or fig|287.6628.peg.3061 or fig|287.6628.peg.1722 or fig|287.6628.peg.1721) or fig|287.6628.peg.2656.
- ATP + Acetyl-CoA + H2CO3 <=> ADP + Phosphate + H+ + Malonyl-CoA in the cytosol_0. Acetyl-CoA:carbon-dioxide ligase (ADP-forming) (EC 6.4.1.2), encoded by (fig|287.6628.peg.3151 or fig|287.6628.peg.540) or fig|287.6628.peg.539.
- NADH + H+ + (2E)-Hexadecenoyl-[acp] => NAD + hexadecanoyl-acp in the cytosol_0. Hexadecanoyl acyl carrier protein malonyl CoA C acyltransferasedecarboxylating oxoacyl and enoyl reducing (EC 1.3.1.9, 2.3.1.86), encoded by fig|287.6628.peg.3567.
- NAD + Myristoyl-ACP <=> NADH + 2 H+ + (2E)-Tetradecenoyl-[acp] in the cytosol_0. Tetradecanoyl acyl carrier protein malonyl CoA C acyltransferasedecarboxylating oxoacyl and enoyl reducing (EC 1.3.1.9, 2.3.1.86), encoded by fig|287.6628.peg.3567.
- (2E)-Tetradecenoyl-[acp] + H2O => HMA in the cytosol_0. (3R)-3-Hydroxypalmitoyl-[acyl-carrier-protein] hydro-lyase (EC 2.3.1.85, 2.3.1.86, 4.2.1.59), encoded by unknown gene.
- NADH + H+ + (2E)-Hexenoyl-[acp] => NAD + Hexanoyl-ACP in the cytosol_0. Hexanoyl acyl carrier protein malonyl CoA C acyltransferasedecarboxylating oxoacyl and enoyl reducing (EC 1.3.1.9, 2.3.1.86), encoded by fig|287.6628.peg.3567.

Genes: fig|287.6628.peg.2065, fig|287.6628.peg.3882, fig|287.6628.peg.1681, fig|287.6628.peg.3776, fig|287.6628.peg.3567, fig|287.6628.peg.2061, fig|287.6628.peg.238, fig|287.6628.peg.1389, fig|287.6628.peg.1137, fig|287.6628.peg.3768, fig|287.6628.peg.3061, fig|287.6628.peg.1722, fig|287.6628.peg.1721, fig|287.6628.peg.2656, fig|287.6628.peg.3151, fig|287.6628.peg.540, fig|287.6628.peg.539

Subsystem: Fatty acid biosynthesis